filtered-Reactions.tbl (DriesClose/Validation-PaRMMoSaHN): UDP-N-acetyl-alpha-D-mannosaminouronate biosynthesis
Organism: an organism or community that the file does not name
3 reactions and 1 gene.

1. UDP-N-acetyl-D-glucosamine 2-epimerase, EC 5.1.3.14
   H2O + UDP-N-acetylglucosamine → UDP + N-Acetyl-D-mannosamine  (cytosol)
   Genes: EABAIN_06810
   KEGG R00414; MetaNetX MNXR105025

2. UDP-N-acetyl-D-glucosamine 2-epimerase, EC 5.1.3.14
   UDP-N-acetylglucosamine ⇌ UDP-N-acetyl-D-mannosamine  (cytosol)
   Genes: EABAIN_06810
   MetaNetX MNXR105024

3. N-acetyl-D-mannosamine N-acetylmannosaminohydrolase, EC 5.1.3.14
   H2O + UDP-N-acetyl-D-mannosamine → UDP + N-Acetyl-D-mannosamine  (cytosol)
   Genes: EABAIN_06810
   MetaNetX MNXR107680